Path2Models BMID000000140314: Xylene degradation
Organism: Thermosphaera aggregans (strain DSM 11486 / M11TL)
1 reaction and 1 gene.
The model assigns no subsystems; reactions are grouped by the KEGG pathway of their KEGG reaction, so a group may be only a fragment of its pathway. Arrows are two-way because the pipeline did not curate directions.

reaction | equation | compartment | EC | gene rule | PMID
MNXR30526_i: 2-Hydroxy-5-methyl-cis,cis-muconate 2-Oxo-5-methyl-cis-muconate isomerase | 2-Hydroxy-5-methyl-cis,cis-muconate <=> 5-methyl-2-oxo-3-hexene-1,6-dioate | intracellular | 5.3.2.- | TAGG_RS02905 | -